2016_09_09_model (marichards/Dvh_Model): genome-scale metabolic model of an organism or community that the file does not name
File 2016_09_09_model.mat in the GitHub repository marichards/Dvh_Model.

The model has 1014 reactions, 948 metabolites and 5 genes. Metabolites by compartment: cytosol 855, extracellular space 93.

Subsystems (reactions, genes):
- Exchange: 959, 0
- Reactions with no subsystem: 48, 5
- Exchange and demand reactions: 7, 0